Biomass in an organism or community that the file does not name (part 2 of 2)
Subsystem of iRno_heart (BonnieDougherty/Cardiotoxicity), a genome-scale metabolic model of an organism or community that the file does not name. It holds 43 reactions and 17 genes.

15. RCR14163
   0.0005 (10Z)-heptadecenoyl-CoA + 0.0005 (11Z)-docosenoyl-CoA + 0.0005 (11Z)-eicosenoyl-CoA + 0.0005 (11Z,14Z)-eicosadienoyl-CoA + 0.0005 (11Z,14Z,17Z)-eicosatrienoyl-CoA + 0.0005 (13Z)-docosenoyl-CoA + 0.0005 (13Z)-eicosenoyl-CoA + 0.0005 (13Z)-octadecenoyl-CoA + 0.0005 (13Z,16Z)-docosadienoyl-CoA + 0.0005 (15Z)-tetracosenoyl-CoA + 0.0124 (4Z,7Z,10Z,13Z,16Z)-docosapentaenoyl-CoA + 0.0269 (4Z,7Z,10Z,13Z,16Z,19Z)-docosahexaenoyl-CoA + 0.0005 (5Z,8Z,11Z)-eicosatrienoyl-CoA + 0.0043 (5Z,8Z,11Z,14Z,17Z)-eicosapentaenoyl-CoA + 0.0005 (6Z,9Z)-octadecadienoyl-CoA + 0.0027 (6Z,9Z,12Z,15Z)-octadecatetraenoyl-CoA + 0.0005 (6Z,9Z,12Z,15Z,18Z)-tetracosapentaenoyl-CoA + 0.0005 (6Z,9Z,12Z,15Z,18Z,21Z)-tetracosahexaenoyl-CoA + 0.0005 (7Z)-octadecenoyl-CoA + 0.0005 (7Z)-tetradecenoyl-CoA + 0.0031 (7Z,10Z,13Z,16Z)-docosatetraenoyl-CoA + 0.0101 (7Z,10Z,13Z,16Z,19Z)-docosapentaenoyl-CoA + 0.0005 (8Z,11Z)-eicosadienoyl-CoA + 0.0179 (8Z,11Z,14Z,17Z)-eicosatetraenoyl-CoA + 0.0005 (9E)-octadecenoyl-CoA + 0.0005 (9E)-tetradecenoyl-CoA + 0.0005 (9Z,12Z,15Z,18Z)-tetracosatetraenoyl-CoA + 0.0005 (9Z,12Z,15Z,18Z,21Z)-tetracosapentaenoyl-CoA + 0.0005 10,13,16,19-docosatetraenoyl-CoA + 0.0005 10,13,16-docosatrienoyl-CoA + 0.0005 12,15,18,21-tetracosatetraenoyl-CoA + 0.0005 13,16,19-docosatrienoyl-CoA + 0.0005 5-tetradecenoyl-CoA + 0.0053 7-hexadecenoyl-CoA + 0.0005 9-eicosenoyl-CoA + 0.0005 9-heptadecenoyl-CoA + 0.2118 arachidonyl-CoA + 0.0266 cis-vaccenoyl-CoA + 0.0228 dihomo-gamma-linolenoyl-CoA + 0.0005 docosanoyl-CoA + 0.0005 eicosanoyl-CoA + 0.0012 gamma-linolenoyl-CoA + 0.0005 heneicosanoyl-CoA + 0.0005 heptadecanoyl-CoA + 0.0005 hexacosanoyl-CoA + 0.0005 hexacosenoyl-CoA + 0.0005 lauroyl-CoA + 0.0019 linolenoyl-CoA + 0.0678 linoleoyl-CoA + 0.0056 myristoyl-CoA + 0.0005 nonadecanoyl-CoA + 0.136 oleoyl-CoA + 0.0005 palmitoleoyl-CoA + 0.0678 palmitoyl-CoA + 0.0005 pentadecanoyl-CoA + 0.3553 stearoyl-CoA + 0.0005 tetracosanoyl-CoA + 0.0005 tricosanoyl-CoA + 0.0005 tridecanoyl-CoA -> acyl-CoA-LD-PI pool  (cytosol)
   Evidence: PMID 16137923

16. RCR14164
   0.002 (10Z)-heptadecenoyl-CoA + 0.002 (11Z)-docosenoyl-CoA + 0.002 (11Z)-eicosenoyl-CoA + 0.002 (11Z,14Z)-eicosadienoyl-CoA + 0.002 (11Z,14Z,17Z)-eicosatrienoyl-CoA + 0.002 (13Z)-docosenoyl-CoA + 0.002 (13Z)-eicosenoyl-CoA + 0.002 (13Z)-octadecenoyl-CoA + 0.002 (13Z,16Z)-docosadienoyl-CoA + 0.002 (15Z)-tetracosenoyl-CoA + 0.002 (4Z,7Z,10Z,13Z,16Z)-docosapentaenoyl-CoA + 0.003 (4Z,7Z,10Z,13Z,16Z,19Z)-docosahexaenoyl-CoA + 0.002 (5Z,8Z,11Z)-eicosatrienoyl-CoA + 0.0068 (5Z,8Z,11Z,14Z,17Z)-eicosapentaenoyl-CoA + 0.002 (6Z,9Z)-octadecadienoyl-CoA + 0.002 (6Z,9Z,12Z,15Z)-octadecatetraenoyl-CoA + 0.002 (6Z,9Z,12Z,15Z,18Z)-tetracosapentaenoyl-CoA + 0.002 (6Z,9Z,12Z,15Z,18Z,21Z)-tetracosahexaenoyl-CoA + 0.002 (7Z)-octadecenoyl-CoA + 0.002 (7Z)-tetradecenoyl-CoA + 0.002 (7Z,10Z,13Z,16Z)-docosatetraenoyl-CoA + 0.002 (7Z,10Z,13Z,16Z,19Z)-docosapentaenoyl-CoA + 0.002 (8Z,11Z)-eicosadienoyl-CoA + 0.002 (8Z,11Z,14Z,17Z)-eicosatetraenoyl-CoA + 0.002 (9E)-octadecenoyl-CoA + 0.002 (9E)-tetradecenoyl-CoA + 0.002 (9Z,12Z,15Z,18Z)-tetracosatetraenoyl-CoA + 0.002 (9Z,12Z,15Z,18Z,21Z)-tetracosapentaenoyl-CoA + 0.002 10,13,16,19-docosatetraenoyl-CoA + 0.002 10,13,16-docosatrienoyl-CoA + 0.002 12,15,18,21-tetracosatetraenoyl-CoA + 0.002 13,16,19-docosatrienoyl-CoA + 0.002 5-tetradecenoyl-CoA + 0.0358 7-hexadecenoyl-CoA + 0.002 9-eicosenoyl-CoA + 0.002 9-heptadecenoyl-CoA + 0.0136 arachidonyl-CoA + 0.0453 cis-vaccenoyl-CoA + 0.002 dihomo-gamma-linolenoyl-CoA + 0.002 docosanoyl-CoA + 0.002 eicosanoyl-CoA + 0.002 gamma-linolenoyl-CoA + 0.002 heneicosanoyl-CoA + 0.002 heptadecanoyl-CoA + 0.002 hexacosanoyl-CoA + 0.002 hexacosenoyl-CoA + 0.002 lauroyl-CoA + 0.0075 linolenoyl-CoA + 0.025 linoleoyl-CoA + 0.011 myristoyl-CoA + 0.002 nonadecanoyl-CoA + 0.061 oleoyl-CoA + 0.002 palmitoleoyl-CoA + 0.557 palmitoyl-CoA + 0.002 pentadecanoyl-CoA + 0.138 stearoyl-CoA + 0.002 tetracosanoyl-CoA + 0.002 tricosanoyl-CoA + 0.002 tridecanoyl-CoA -> acyl-CoA-LD-SM pool  (cytosol)
   Evidence: PMID 16137923

17. RCR14165
   0.0001 (10Z)-heptadecenoyl-CoA + 0.0001 (11Z)-docosenoyl-CoA + 0.0001 (11Z)-eicosenoyl-CoA + 0.0001 (11Z,14Z)-eicosadienoyl-CoA + 0.0001 (11Z,14Z,17Z)-eicosatrienoyl-CoA + 0.0001 (13Z)-docosenoyl-CoA + 0.0001 (13Z)-eicosenoyl-CoA + 0.0001 (13Z)-octadecenoyl-CoA + 0.0001 (13Z,16Z)-docosadienoyl-CoA + 0.0001 (15Z)-tetracosenoyl-CoA + 0.0016 (4Z,7Z,10Z,13Z,16Z)-docosapentaenoyl-CoA + 0.0081 (4Z,7Z,10Z,13Z,16Z,19Z)-docosahexaenoyl-CoA + 0.0001 (5Z,8Z,11Z)-eicosatrienoyl-CoA + 0.0003 (5Z,8Z,11Z,14Z,17Z)-eicosapentaenoyl-CoA + 0.0001 (6Z,9Z)-octadecadienoyl-CoA + 0.0025 (6Z,9Z,12Z,15Z)-octadecatetraenoyl-CoA + 0.0001 (6Z,9Z,12Z,15Z,18Z)-tetracosapentaenoyl-CoA + 0.0001 (6Z,9Z,12Z,15Z,18Z,21Z)-tetracosahexaenoyl-CoA + 0.0001 (7Z)-octadecenoyl-CoA + 0.0001 (7Z)-tetradecenoyl-CoA + 0.0032 (7Z,10Z,13Z,16Z)-docosatetraenoyl-CoA + 0.0018 (7Z,10Z,13Z,16Z,19Z)-docosapentaenoyl-CoA + 0.0001 (8Z,11Z)-eicosadienoyl-CoA + 0.0001 (8Z,11Z,14Z,17Z)-eicosatetraenoyl-CoA + 0.0001 (9E)-octadecenoyl-CoA + 0.0001 (9E)-tetradecenoyl-CoA + 0.0001 (9Z,12Z,15Z,18Z)-tetracosatetraenoyl-CoA + 0.0001 (9Z,12Z,15Z,18Z,21Z)-tetracosapentaenoyl-CoA + 0.0001 10,13,16,19-docosatetraenoyl-CoA + 0.0001 10,13,16-docosatrienoyl-CoA + 0.0001 12,15,18,21-tetracosatetraenoyl-CoA + 0.0001 13,16,19-docosatrienoyl-CoA + 0.0001 5-tetradecenoyl-CoA + 0.0229 7-hexadecenoyl-CoA + 0.0001 9-eicosenoyl-CoA + 0.0001 9-heptadecenoyl-CoA + 0.0521 arachidonyl-CoA + 0.0217 cis-vaccenoyl-CoA + 0.0023 dihomo-gamma-linolenoyl-CoA + 0.0001 docosanoyl-CoA + 0.0001 eicosanoyl-CoA + 0.003 gamma-linolenoyl-CoA + 0.0001 heneicosanoyl-CoA + 0.0001 heptadecanoyl-CoA + 0.0001 hexacosanoyl-CoA + 0.0001 hexacosenoyl-CoA + 0.0001 lauroyl-CoA + 0.0119 linolenoyl-CoA + 0.281 linoleoyl-CoA + 0.0024 myristoyl-CoA + 0.0001 nonadecanoyl-CoA + 0.4226 oleoyl-CoA + 0.0001 palmitoleoyl-CoA + 0.12 palmitoyl-CoA + 0.0001 pentadecanoyl-CoA + 0.0384 stearoyl-CoA + 0.0001 tetracosanoyl-CoA + 0.0001 tricosanoyl-CoA + 0.0001 tridecanoyl-CoA -> acyl-CoA-bile-PC pool  (cytosol)
   Evidence: PMID 3111757

18. RCR14166
   0.0001 1-acylglycerol-3P-10,13,16,19-doco + 0.0001 1-acylglycerol-3P-10,13,16-docosa + 0.0001 1-acylglycerol-3P-10-heptade + 0.0001 1-acylglycerol-3P-11,14,17-eico + 0.0001 1-acylglycerol-3P-11,14-eicosa + 0.0001 1-acylglycerol-3P-11-docose + 0.0001 1-acylglycerol-3P-11-eico + 0.0001 1-acylglycerol-3P-12,15,18,21-tetra + 0.0001 1-acylglycerol-3P-13,16,19-doco + 0.0001 1-acylglycerol-3P-13,16-docosa + 0.0001 1-acylglycerol-3P-13-docose + 0.0001 1-acylglycerol-3P-13-eicose + 0.0001 1-acylglycerol-3P-13-octade + 0.0001 1-acylglycerol-3P-15-tetra + 0.0081 1-acylglycerol-3P-4,7,10,13,16,19-doco + 0.0016 1-acylglycerol-3P-4,7,10,13,16-docosa + 0.0003 1-acylglycerol-3P-5,8,11,14,17-eico + 0.0001 1-acylglycerol-3P-5,8,11-eico + 0.0001 1-acylglycerol-3P-5-tetrade + 0.0001 1-acylglycerol-3P-6,9,12,15,18,21-tetra + 0.0001 1-acylglycerol-3P-6,9,12,15,18-tetraco + 0.0025 1-acylglycerol-3P-6,9,12,15-octa + 0.0001 1-acylglycerol-3P-6,9-octa + 0.0018 1-acylglycerol-3P-7,10,13,16,19-docosa + 0.0032 1-acylglycerol-3P-7,10,13,16-docosa + 0.0229 1-acylglycerol-3P-7-hexade + 0.0001 1-acylglycerol-3P-7-octade + 0.0001 1-acylglycerol-3P-7-tetrade + 0.0001 1-acylglycerol-3P-8,11,14,17-eico + 0.0001 1-acylglycerol-3P-8,11-eico + 0.0001 1-acylglycerol-3P-9,12,15,18,21-tetra + 0.0001 1-acylglycerol-3P-9,12,15,18-tetraco + 0.0001 1-acylglycerol-3P-9-eicose + 0.0001 1-acylglycerol-3P-9-heptade + 0.0001 1-acylglycerol-3P-9-octade + 0.0001 1-acylglycerol-3P-9-tetrade + 0.0521 1-acylglycerol-3P-arach + 0.0217 1-acylglycerol-3P-cis-vac + 0.0023 1-acylglycerol-3P-dihomo-gamma + 0.0001 1-acylglycerol-3P-docosa + 0.0001 1-acylglycerol-3P-eico + 0.003 1-acylglycerol-3P-gamma-lin + 0.0001 1-acylglycerol-3P-heneico + 0.0001 1-acylglycerol-3P-heptade + 0.0001 1-acylglycerol-3P-hexacosa + 0.0001 1-acylglycerol-3P-hexecose + 0.0001 1-acylglycerol-3P-laur + 0.281 1-acylglycerol-3P-lin + 0.0119 1-acylglycerol-3P-linolen + 0.0024 1-acylglycerol-3P-myrist + 0.0001 1-acylglycerol-3P-nanode + 0.4226 1-acylglycerol-3P-ol + 0.12 1-acylglycerol-3P-palm + 0.0001 1-acylglycerol-3P-palmn + 0.0001 1-acylglycerol-3P-pentade + 0.0384 1-acylglycerol-3P-stea + 0.0001 1-acylglycerol-3P-tetraco + 0.0001 1-acylglycerol-3P-trico + 0.0001 1-acylglycerol-3P-tridec -> 1-acylglycerol-3P-bile-PC pool  (cytosol)
   Evidence: PMID 3111757

19. RCR14173
   0.002 (10Z)-heptadecenoic acid + 0.002 (11Z,14Z)-eicosadienoic acid + 0.002 (11Z,14Z,17Z)-eicosatrienoic acid + 0.002 (13Z)-eicosenoic acid + 0.002 (13Z)-octadecenoic acid + 0.002 (13Z,16Z)-docosadienoic acid + 0.002 (4Z,7Z,10Z,13Z,16Z)-DPA + 0.002 (6Z,9Z)-octadecadienoic acid + 0.002 (6Z,9Z,12Z,15Z,18Z)-TPA + 0.002 (6Z,9Z,12Z,15Z,18Z,21Z)-THA + 0.002 (7Z)-octadecenoic acid + 0.002 (7Z)-tetradecenoic acid + 0.002 (9E)-tetradecenoic acid + 0.002 (9Z,12Z,15Z,18Z)-TTA + 0.002 (9Z,12Z,15Z,18Z,21Z)-TPA + 0.002 10,13,16,19-docosatetraenoic acid + 0.002 10,13,16-docosatriynoic acid + 0.002 12,15,18,21-tetracosatetraenoic acid + 0.002 13,16,19-docosatrienoic acid + 0.002 7-palmitoleic acid + 0.002 8,11-eicosadienoic acid + 0.002 9-eicosenoic acid + 0.002 9-heptadecylenic acid + 0.002 adrenic acid + 0.0136 arachidonate + 0.002 behenic acid + 0.002 cerotic acid + 0.002 cis-cetoleic acid + 0.002 cis-erucic acid + 0.002 cis-gondoic acid + 0.0453 cis-vaccenic acid + 0.003 DHA + 0.002 dihomo-gamma-linolenate + 0.002 DPA + 0.002 eicosanoate + 0.002 elaidate + 0.0068 EPA + 0.002 gamma-linolenate + 0.002 henicosanoic acid + 0.002 lauric acid + 0.002 lignocerate + 0.025 linoleate + 0.0075 linolenate + 0.002 margaric acid + 0.002 mead acid + 0.011 myristic acid + 0.002 nervonic acid + 0.002 nonadecylic acid + 0.061 oleate + 0.002 omega-3-arachidonic acid + 0.557 palmitate + 0.0358 palmitolate + 0.002 pentadecylic acid + 0.002 physeteric acid + 0.138 stearate + 0.002 stearidonic acid + 0.002 tricosanoic acid + 0.002 tridecylic acid + 0.002 ximenic acid -> fatty acid-LD-SM pool  (cytosol)
   Evidence: PMID 16137923

20. RCR14461
   297 ATP + 3 glycyl-tRNA(gly) + 396 H2O + 15 L-alanyl-tRNA(ala) + 4 L-arginyl-tRNA(arg) + 7 L-aspartyl-tRNA(asp) + 6 L-glutaminyl-tRNA(gln) + 5 L-glutamyl-tRNA(glu) + L-histidyl-tRNA(his) + 11 L-leucyl-tRNA(leu) + 6 L-lysyl-tRNA(lys) + 3 L-methionyl-tRNA(met) + 4 L-phenylalanyl-tRNA(phe) + 3 L-prolyl-tRNA(pro) + 12 L-seryl-tRNA(ser) + 5 L-threonyl-tRNA(thr) + 3 L-tryptophanyl-tRNA(trp) + 2 L-tyrosyl-tRNA(tyr) + 9 L-valyl-tRNA(val) -> 297 ADP + apoC3 + 297 Pi + 15 tRNA(ala) + 4 tRNA(arg) + 7 tRNA(asp) + 6 tRNA(gln) + 5 tRNA(glu) + 3 tRNA(gly) + tRNA(his) + 11 tRNA(leu) + 6 tRNA(lys) + 3 tRNA(met) + 4 tRNA(phe) + 3 tRNA(pro) + 12 tRNA(ser) + 5 tRNA(thr) + 3 tRNA(trp) + 2 tRNA(tyr) + 9 tRNA(val)  (cytosol)

21. RCR10590
   apoC3 + 49 ATP + 49 H2O -> 49 ADP + 15 alanine + 4 arginine + 7 aspartate + 5 glutamate + 6 glutamine + 3 glycine + histidine + 11 leucine + 6 lysine + 3 methionine + 4 phenylalanine + 49 Pi + 3 proline + 12 serine + 5 threonine + 3 tryptophan + 2 tyrosine + 9 valine  (cytosol)

22. RCR90148
   0.08 alanine + 0.01 arginine + 0.01 asparagine + 0.48 aspartate + 0.01 cysteine + 0.12 glutamate + 0.13 glutamine + 0.09 glycine + 0.02 histidine + 0.01 proline + 0.04 serine -> free nonessential amino acid  (cytosol)
   Genes: 117045
   Evidence: PMID 8736710, 9389904, 24824655, 24376596

23. RCR90145
   0.08 isoleucine + 0.13 leucine + 0.24 lysine + 0.03 methionine + 0.05 phenylalanine + 0.26 threonine + 0.01 tryptophan + 0.08 tyrosine + 0.12 valine -> free essential amino acid  (cytosol)
   Genes: 117045
   Evidence: PMID 8736710, 9389904, 24824655, 24376596

24. RCR14467
   951 ATP + 18 glycyl-tRNA(gly) + 1268 H2O + 39 L-alanyl-tRNA(ala) + 34 L-arginyl-tRNA(arg) + L-asparaginyl-tRNA(asn) + 11 L-aspartyl-tRNA(asp) + 2 L-cysteinyl-tRNA(cys) + 32 L-glutaminyl-tRNA(gln) + 40 L-glutamyl-tRNA(glu) + 2 L-histidyl-tRNA(his) + 2 L-isoleucyl-tRNA(ile) + 41 L-leucyl-tRNA(leu) + 13 L-lysyl-tRNA(lys) + 8 L-methionyl-tRNA(met) + 4 L-phenylalanyl-tRNA(phe) + 8 L-prolyl-tRNA(pro) + 14 L-seryl-tRNA(ser) + 12 L-threonyl-tRNA(thr) + 8 L-tryptophanyl-tRNA(trp) + 4 L-tyrosyl-tRNA(tyr) + 24 L-valyl-tRNA(val) -> 951 ADP + apoE + 951 Pi + 39 tRNA(ala) + 34 tRNA(arg) + tRNA(asn) + 11 tRNA(asp) + 2 tRNA(cys) + 32 tRNA(gln) + 40 tRNA(glu) + 18 tRNA(gly) + 2 tRNA(his) + 2 tRNA(ile) + 41 tRNA(leu) + 13 tRNA(lys) + 8 tRNA(met) + 4 tRNA(phe) + 8 tRNA(pro) + 14 tRNA(ser) + 12 tRNA(thr) + 8 tRNA(trp) + 4 tRNA(tyr) + 24 tRNA(val)  (cytosol)

25. RCR10592
   apoE + 158 ATP + 158 H2O -> 158 ADP + 39 alanine + 34 arginine + asparagine + 11 aspartate + 2 cysteine + 40 glutamate + 32 glutamine + 18 glycine + 2 histidine + 2 isoleucine + 41 leucine + 13 lysine + 8 methionine + 4 phenylalanine + 158 Pi + 8 proline + 14 serine + 12 threonine + 8 tryptophan + 4 tyrosine + 24 valine  (cytosol)

26. RCR14468, EC 3.4.24.19
   801 ATP + 11 glycyl-tRNA(gly) + 1068 H2O + 23 L-alanyl-tRNA(ala) + 17 L-arginyl-tRNA(arg) + 5 L-asparaginyl-tRNA(asn) + 16 L-aspartyl-tRNA(asp) + 19 L-glutaminyl-tRNA(gln) + 30 L-glutamyl-tRNA(glu) + 6 L-histidyl-tRNA(his) + 41 L-leucyl-tRNA(leu) + 22 L-lysyl-tRNA(lys) + 4 L-methionyl-tRNA(met) + 8 L-phenylalanyl-tRNA(phe) + 10 L-prolyl-tRNA(pro) + 16 L-seryl-tRNA(ser) + 12 L-threonyl-tRNA(thr) + 5 L-tryptophanyl-tRNA(trp) + 7 L-tyrosyl-tRNA(tyr) + 15 L-valyl-tRNA(val) -> 801 ADP + apoA1 + 801 Pi + 23 tRNA(ala) + 17 tRNA(arg) + 5 tRNA(asn) + 16 tRNA(asp) + 19 tRNA(gln) + 30 tRNA(glu) + 11 tRNA(gly) + 6 tRNA(his) + 41 tRNA(leu) + 22 tRNA(lys) + 4 tRNA(met) + 8 tRNA(phe) + 10 tRNA(pro) + 16 tRNA(ser) + 12 tRNA(thr) + 5 tRNA(trp) + 7 tRNA(tyr) + 15 tRNA(val)  (cytosol)
   Genes: 83470

27. RCR10593
   apoA1 + 133 ATP + 133 H2O -> 133 ADP + 23 alanine + 17 arginine + 5 asparagine + 16 aspartate + 30 glutamate + 19 glutamine + 11 glycine + 6 histidine + 41 leucine + 22 lysine + 4 methionine + 8 phenylalanine + 133 Pi + 10 proline + 16 serine + 12 threonine + 5 tryptophan + 7 tyrosine + 15 valine  (cytosol)

28. RCR14469
   315 ATP + 5 glycyl-tRNA(gly) + 420 H2O + 8 L-alanyl-tRNA(ala) + 3 L-asparaginyl-tRNA(asn) + 7 L-aspartyl-tRNA(asp) + 5 L-cysteinyl-tRNA(cys) + 5 L-glutaminyl-tRNA(gln) + 10 L-glutamyl-tRNA(glu) + L-histidyl-tRNA(his) + 4 L-isoleucyl-tRNA(ile) + 6 L-leucyl-tRNA(leu) + 12 L-lysyl-tRNA(lys) + 3 L-methionyl-tRNA(met) + 9 L-phenylalanyl-tRNA(phe) + 3 L-prolyl-tRNA(pro) + 7 L-seryl-tRNA(ser) + 4 L-threonyl-tRNA(thr) + L-tryptophanyl-tRNA(trp) + L-tyrosyl-tRNA(tyr) + 11 L-valyl-tRNA(val) -> 315 ADP + 315 Pi + thioredoxin + 8 tRNA(ala) + 3 tRNA(asn) + 7 tRNA(asp) + 5 tRNA(cys) + 5 tRNA(gln) + 10 tRNA(glu) + 5 tRNA(gly) + tRNA(his) + 4 tRNA(ile) + 6 tRNA(leu) + 12 tRNA(lys) + 3 tRNA(met) + 9 tRNA(phe) + 3 tRNA(pro) + 7 tRNA(ser) + 4 tRNA(thr) + tRNA(trp) + tRNA(tyr) + 11 tRNA(val)  (cytosol)
   Evidence: PMID 14702039, 15164053, 16097034, 1874447, 1998498, 2176490, 2785919, 3170595

29. RCR10595
   52 ATP + 52 H2O + thioredoxin -> 52 ADP + 8 alanine + 3 asparagine + 7 aspartate + 5 cysteine + 10 glutamate + 5 glutamine + 5 glycine + histidine + 4 isoleucine + 6 leucine + 12 lysine + 3 methionine + 9 phenylalanine + 52 Pi + 3 proline + 7 serine + 4 threonine + tryptophan + tyrosine + 11 valine  (cytosol)

30. RCR30526
   0.0001 (10Z)-heptadecenoic acid + 0.0023 (11Z,14Z)-eicosadienoic acid + 0.0003 (11Z,14Z,17Z)-eicosatrienoic acid + 0.0002 (13Z)-eicosenoic acid + 0.003 (13Z)-octadecenoic acid + 0.0001 (13Z,16Z)-docosadienoic acid + 0.0001 (4Z,7Z,10Z,13Z,16Z)-DPA + 0.0001 (6Z,9Z)-octadecadienoic acid + 0.0001 (6Z,9Z,12Z,15Z,18Z)-TPA + 0.0001 (6Z,9Z,12Z,15Z,18Z,21Z)-THA + 0.0001 (7Z)-octadecenoic acid + 0.0004 (7Z)-tetradecenoic acid + 0.0023 (9E)-tetradecenoic acid + 0.0001 (9Z,12Z,15Z,18Z)-TTA + 0.0001 (9Z,12Z,15Z,18Z,21Z)-TPA + 0.0001 10,13,16,19-docosatetraenoic acid + 0.0001 10,13,16-docosatriynoic acid + 0.0001 12,15,18,21-tetracosatetraenoic acid + 0.0001 13,16,19-docosatrienoic acid + 0.0045 7-palmitoleic acid + 0.0002 8,11-eicosadienoic acid + 0.001 9-eicosenoic acid + 0.0037 9-heptadecylenic acid + 0.0008 adrenic acid + 0.0051 arachidonate + 0.0002 behenic acid + 0.0001 cerotic acid + 0.0001 cis-cetoleic acid + 0.0002 cis-erucic acid + 0.0046 cis-gondoic acid + 0.0204 cis-vaccenic acid + 0.0012 DHA + 0.0021 dihomo-gamma-linolenate + 0.0009 DPA + 0.0009 eicosanoate + 0.0001 elaidate + 0.0009 EPA + 0.0005 gamma-linolenate + 0.0001 henicosanoic acid + 0.0061 lauric acid + 0.0001 lignocerate + 0.1573 linoleate + 0.0073 linolenate + 0.0001 margaric acid + 0.0001 mead acid + 0.035 myristic acid + 0.0001 nervonic acid + 0.0001 nonadecylic acid + 0.383 oleate + 0.0004 omega-3-arachidonic acid + 0.2478 palmitate + 0.0395 palmitolate + 0.0039 pentadecylic acid + 0.0001 physeteric acid + 0.0613 stearate + 0.0001 stearidonic acid + 0.0001 tricosanoic acid + 0.0001 tridecylic acid + 0.0001 ximenic acid -> NEFA blood pool out  (compartment s)

31. RCR90127
   1824 ATP + 19 glycyl-tRNA(gly) + 2432 H2O + 62 L-alanyl-tRNA(ala) + 27 L-arginyl-tRNA(arg) + 20 L-asparaginyl-tRNA(asn) + 32 L-aspartyl-tRNA(asp) + 35 L-cysteinyl-tRNA(cys) + 25 L-glutaminyl-tRNA(gln) + 57 L-glutamyl-tRNA(glu) + 15 L-histidyl-tRNA(his) + 16 L-isoleucyl-tRNA(ile) + 61 L-leucyl-tRNA(leu) + 54 L-lysyl-tRNA(lys) + 7 L-methionyl-tRNA(met) + 30 L-phenylalanyl-tRNA(phe) + 30 L-prolyl-tRNA(pro) + 27 L-seryl-tRNA(ser) + 33 L-threonyl-tRNA(thr) + 2 L-tryptophanyl-tRNA(trp) + 21 L-tyrosyl-tRNA(tyr) + 35 L-valyl-tRNA(val) -> 1824 ADP + albumin + 1824 Pi + 62 tRNA(ala) + 27 tRNA(arg) + 20 tRNA(asn) + 32 tRNA(asp) + 35 tRNA(cys) + 25 tRNA(gln) + 57 tRNA(glu) + 19 tRNA(gly) + 15 tRNA(his) + 16 tRNA(ile) + 61 tRNA(leu) + 54 tRNA(lys) + 7 tRNA(met) + 30 tRNA(phe) + 30 tRNA(pro) + 27 tRNA(ser) + 33 tRNA(thr) + 2 tRNA(trp) + 21 tRNA(tyr) + 35 tRNA(val)  (cytosol)
   Genes: 24186

32. RCR90128
   albumin + 304 ATP + 304 H2O -> 304 ADP + 62 alanine + 27 arginine + 20 asparagine + 32 aspartate + 35 cysteine + 57 glutamate + 25 glutamine + 19 glycine + 15 histidine + 16 isoleucine + 61 leucine + 54 lysine + 7 methionine + 30 phenylalanine + 304 Pi + 30 proline + 27 serine + 33 threonine + 2 tryptophan + 21 tyrosine + 35 valine  (cytosol)
   Genes: 24186

33. RCR90129
   albumin + 304 ATP + 304 H2O -> 304 ADP + 62 alanine + 27 arginine + 20 asparagine + 32 aspartate + 35 cysteine + 57 glutamate + 25 glutamine + 19 glycine + 15 histidine + 16 isoleucine + 61 leucine + 54 lysine + 7 methionine + 30 phenylalanine + 304 Pi + 30 proline + 27 serine + 33 threonine + 2 tryptophan + 21 tyrosine + 35 valine  (compartment l)
   Genes: 24186

34. RCR90134
   3 ATP + 0.062 glycyl-tRNA(gly) + 4 H2O + 0.058 L-alanyl-tRNA(ala) + 0.036 L-arginyl-tRNA(arg) + 0.078 L-asparaginyl-tRNA(asn) + 0.078 L-aspartyl-tRNA(asp) + 0.015 L-cysteinyl-tRNA(cys) + 0.086 L-glutaminyl-tRNA(gln) + 0.086 L-glutamyl-tRNA(glu) + 0.021 L-histidyl-tRNA(his) + 0.042 L-isoleucyl-tRNA(ile) + 0.085 L-leucyl-tRNA(leu) + 0.055 L-lysyl-tRNA(lys) + 0.014 L-methionyl-tRNA(met) + 0.039 L-phenylalanyl-tRNA(phe) + 0.043 L-prolyl-tRNA(pro) + 0.057 L-seryl-tRNA(ser) + 0.048 L-threonyl-tRNA(thr) + 0.008 L-tryptophanyl-tRNA(trp) + 0.02 L-tyrosyl-tRNA(tyr) + 0.069 L-valyl-tRNA(val) -> 3 ADP + 3 Pi + 0.058 tRNA(ala) + 0.036 tRNA(arg) + 0.078 tRNA(asn) + 0.078 tRNA(asp) + 0.015 tRNA(cys) + 0.086 tRNA(gln) + 0.086 tRNA(glu) + 0.062 tRNA(gly) + 0.021 tRNA(his) + 0.042 tRNA(ile) + 0.085 tRNA(leu) + 0.055 tRNA(lys) + 0.014 tRNA(met) + 0.039 tRNA(phe) + 0.043 tRNA(pro) + 0.057 tRNA(ser) + 0.048 tRNA(thr) + 0.008 tRNA(trp) + 0.02 tRNA(tyr) + 0.069 tRNA(val) + protein  (cytosol)
   Genes: unknown gene
   Evidence: PMID 3654750, 7579035 Closed in the default model.

35. RCR90135
   3 ATP + 0.069 glycyl-tRNA(gly) + 4 H2O + 0.064 L-alanyl-tRNA(ala) + 0.052 L-arginyl-tRNA(arg) + 0.074 L-asparaginyl-tRNA(asn) + 0.074 L-aspartyl-tRNA(asp) + 0.015 L-cysteinyl-tRNA(cys) + 0.086 L-glutaminyl-tRNA(gln) + 0.086 L-glutamyl-tRNA(glu) + 0.018 L-histidyl-tRNA(his) + 0.044 L-isoleucyl-tRNA(ile) + 0.082 L-leucyl-tRNA(leu) + 0.056 L-lysyl-tRNA(lys) + 0.015 L-methionyl-tRNA(met) + 0.037 L-phenylalanyl-tRNA(phe) + 0.041 L-prolyl-tRNA(pro) + 0.053 L-seryl-tRNA(ser) + 0.041 L-threonyl-tRNA(thr) + 0.01 L-tryptophanyl-tRNA(trp) + 0.024 L-tyrosyl-tRNA(tyr) + 0.059 L-valyl-tRNA(val) -> 3 ADP + 3 Pi + 0.064 tRNA(ala) + 0.052 tRNA(arg) + 0.074 tRNA(asn) + 0.074 tRNA(asp) + 0.015 tRNA(cys) + 0.086 tRNA(gln) + 0.086 tRNA(glu) + 0.069 tRNA(gly) + 0.018 tRNA(his) + 0.044 tRNA(ile) + 0.082 tRNA(leu) + 0.056 tRNA(lys) + 0.015 tRNA(met) + 0.037 tRNA(phe) + 0.041 tRNA(pro) + 0.053 tRNA(ser) + 0.041 tRNA(thr) + 0.01 tRNA(trp) + 0.024 tRNA(tyr) + 0.059 tRNA(val) + protein  (cytosol)
   Genes: 117045
   Evidence: PMID 3654750, 7579035

36. RCR90154
   UDP-glucose -> UDP + glycogen storage pool  (cytosol)
   Evidence: PMID 19607853

37. RCR90185
   0.001 (R)-3-hydroxybutanoate [cytosol] + 0.001 3-methyl-2-oxobutyrate [cytosol] + 0.001 3-phospho-D-glycerate [cytosol] + 0.002 4-aminobutyrate [cytosol] + 0.004 ADP [cytosol] + 0.004 AKG [cytosol] + 0.001 AMP [cytosol] + 0.038 ascorbate [cytosol] + 0.088 beta-alanine [cytosol] + 0.001 beta-D-glucose-6-phosphate [cytosol] + 0.001 betaine [cytosol] + 0.002 cAMP [cytosol] + 0.001 carnosine [cytosol] + 0.001 CDP [cytosol] + 0.002 choline [cytosol] + 0.001 cis-aconitate [cytosol] + 0.015 citrate [cytosol] + 0.005 citrulline [cytosol] + 0.001 CMP [cytosol] + 0.001 CoA [cytosol] + 0.004 creatine [cytosol] + 0.001 creatinine [cytosol] + 0.002 D-gluconic acid [cytosol] + 0.001 DHAP [cytosol] + 0.001 erythrose-4-phosphate [cytosol] + 0.001 folate [cytosol] + 0.001 fructose-1,6-bisphosphate [cytosol] + 0.001 fructose-6-phosphate [cytosol] + 0.003 fumarate [cytosol] + 0.001 GDP [cytosol] + 0.001 glucose-1-phosphate [cytosol] + 0.001 GMP [cytosol] + 0.49 GSH [cytosol] + 0.034 GSSG [cytosol] + 0.004 homocysteine [cytosol] + 0.001 isocitrate [cytosol] + 0.002 L-cystathionine [cytosol] + 0.047 L-lactate [cytosol] + 0.01 malate [cytosol] + 0.022 NAD+ [cytosol] + 0.002 NADP+ [cytosol] + 0.008 ornithine [cytosol] + 0.001 PEP [cytosol] + 0.002 PRPP [cytosol] + 0.001 putrescine [cytosol] + 0.001 pyridoxal-phosphate [cytosol] + 0.001 ribose-5-phosphate [cytosol] + 0.001 ribulose-5-phosphate [cytosol] + 0.002 SAH [cytosol] + 0.003 SAM [cytosol] + 0.001 sedoheptulose-7-phosphate [cytosol] + 0.002 sn-glycerol-3-phosphate [cytosol] + 0.001 spermidine [cytosol] + 0.001 spermine [cytosol] + 0.002 succinate [cytosol] + 0.16 taurine [cytosol] + 0.001 THF [cytosol] + 0.001 trans-4-hydroxy-L-proline [cytosol] + 0.003 ubiquinol [mitochondrion] + 0.005 ubiquinone [mitochondrion] + 0.001 UDP [cytosol] + 0.001 UMP [cytosol] -> misc biomass metabolites [cytosol]
   Evidence: PMID 9737721, 24183824, 23211517, 14757233

38. RCR14835
   0.19 1,2-diacylglycerol-LD-TAG pool + 0.0014 1-acyl-PE pool + 0.0024 1-radyl-2-acyl-sn-glycero-3-phosphocholine + 0.0006 2-lysolecithin pool + 0.005 cholesterol + 0.34 cholesterol-ester pool + 0.005 fatty acid-LD-TG1 pool + 0.0008 O-1-alk-1-enyl-2-acyl-sn-glycero-3-phosphoethanolamine + 0.0092 PC-LD pool + 0.0034 PE-LD pool + 0.0016 PI pool + 0.0002 PS-LD pool + 0.0004 SM pool + 0.44 TAG-LD pool -> lipid droplet  (cytosol)
   Genes: 25629 or 361722 or 298199 or 316130 or 311617 or 290223 or 291541 or 363331

39. RCR14836
   lipid droplet -> 0.19 1,2-diacylglycerol-LD-TAG pool + 0.0014 1-acyl-PE pool + 0.0024 1-radyl-2-acyl-sn-glycero-3-phosphocholine + 0.0006 2-lysolecithin pool + 0.005 cholesterol + 0.34 cholesterol-ester pool + 0.005 fatty acid-LD-TG1 pool + 0.0008 O-1-alk-1-enyl-2-acyl-sn-glycero-3-phosphoethanolamine + 0.0092 PC-LD pool + 0.0034 PE-LD pool + 0.0016 PI pool + 0.0002 PS-LD pool + 0.0004 SM pool + 0.44 TAG-LD pool  (cytosol)
   Genes: 24668 or 25594 or 293508 or 24669 or 25636 or 79451

40. RCR90156
   0.003 cholesterol-ester pool + 0.374 PC-LD pool + 0.25 PE-LD pool + 0.106 PI pool + 0.082 PS-LD pool + 0.081 SM pool + 0.104 TAG-LD pool -> intracellular lipids  (cytosol)
   Evidence: PMID 2065332

Boundary reactions, cytosol, leaves the system: protein; intracellular lipids; misc biomass metabolites.